One subsystem of 242619.8 (emmamglass/PATHGENN), a genome-scale metabolic model of Porphyromonas gingivalis W83: 8 reactions and 9 genes.
The model file names no subsystems; reactions are grouped by the subsystem or pathway that their identifiers have in BiGG, VMH, KEGG or MetaCyc, so a group may be only a fragment of its pathway.
Identifiers like peo:AS203_08770 are KEGG genes, often of other species, which seem to stand in for this genome's matching genes.

1. Hydroxymethylpyrimidine Kinase (Phosphorylating), EC 2.7.1.49
   Toxopyrimidine + ATP <-> ADP + H+ + 4-Amino-5-phosphomethyl-2-methylpyrimidine  (cytosol)
   Genes: peo:AS203_08770 or pgi:PG_2109

2. Hydroxymethylpyrimidine Phosphokinase, EC 2.7.4.7
   4-Amino-5-phosphomethyl-2-methylpyrimidine + ATP <-> 4-Amino-2-methyl-5-diphosphomethylpyrimidine + ADP  (cytosol)
   Genes: peo:AS203_08770 or pgi:PG_2109

3. Tmp-Ppase, EC 2.5.1.3
   4-Methyl-5--2-phosphoethyl-thiazole + H+ + 4-Amino-2-methyl-5-diphosphomethylpyrimidine <-> PPi + Thiamine phosphate  (cytosol)
   Genes: pgi:PG_2109

4. Rxnqt-4191.D, EC 3.1.3.-, 3.1.3.100, 3.1.3.2
   Thiamine phosphate + H2O -> Thiamin + Phosphate + H+  (cytosol)
   Genes: llm:llmg_1854 or pgi:PG_0890 or pgi:PG_1900 or psuu:Psuf_007680

5. Thiamine Pyrophosphokinase, EC 2.7.6.2
   ATP + Thiamin <-> TPP + AMP + H+  (cytosol)
   Genes: pgi:PG_1897

6. Thiamin Diphosphate Phosphohydrolase, EC 3.6.1.15
   H2O + TPP <-> Phosphate + H+ + Thiamine phosphate  (cytosol)
   Genes: pgi:PG_1900 or psuu:Psuf_007680

7. ATP:thiamin-phosphate phosphotransferase, EC 2.7.4.16
   ATP + Thiamine phosphate -> ADP + TPP  (cytosol)
   Genes: pgi:PG_0637

8. 1-Deoxy-D-Xylulose-5-Phosphate Synthase, EC 2.2.1.7
   Pyruvate + H+ + Glyceraldehyde3-phosphate -> CO2 + 1-deoxy-D-xylulose5-phosphate  (cytosol)
   Genes: pgi:PG_2217

Subsystem: Thiamine metabolism